One subsystem of P2_E9 (Mvgnu/glyclact), a genome-scale metabolic model of an organism or community that the file does not name: 11 reactions and 8 genes.
The model file names no subsystems; reactions are grouped by the subsystem or pathway that their identifiers have in BiGG, VMH, KEGG or MetaCyc, so a group may be only a fragment of its pathway.

1. Alkaline phosphatase  Dihydroneopterin, EC 3.1.3.1
   2-Amino-4-hydroxy-6-(erythro-1,2,3-trihydroxypropyl)dihydropteridine triphosphate + 3 H2O => Dihydroneopterin + 2 H+ + 3 Phosphate  (cytosol)
   Genes: OECLPOMC_00336

2. Glycolaldehyde dehydrogenase, EC 1.2.1.21
   Glycolaldehyde + H2O + NAD+ => Glycolate + 2 H+ + NADH  (cytosol)
   Genes: OECLPOMC_02320

3. 2-amino-4-hydroxy-6-hydroxymethyldihydropteridine diphosphokinase
   2 Amino 4 hydroxy 6 hydroxymethyl 7 8 dihydropteridine + ATP => 2 Amino 4 hydroxy 6 hydroxymethyl 7 8 dihydropteridine diphosphate + AMP + H+  (cytosol)
   Genes: OECLPOMC_00603

4. Dihydropteroate synthase, EC 2.5.1.15
   2 Amino 4 hydroxy 6 hydroxymethyl 7 8 dihydropteridine diphosphate + 4-Aminobenzoate => Dihydropteroate + Diphosphate  (cytosol)
   Genes: OECLPOMC_00602

5. Methylenetetrahydrofolate dehydrogenase (NADP), EC 1.5.1.5
   5,10-Methylenetetrahydrofolate + NADP+ <=> 5,10-Methenyltetrahydrofolate + NADPH  (cytosol)
   Genes: OECLPOMC_01095

6. Methenyltetrahydrofolate cyclohydrolase, EC 1.5.1.15, 3.5.4.9
   H2O + 5,10-Methenyltetrahydrofolate <=> 10-Formyltetrahydrofolate + H+  (cytosol)
   Genes: OECLPOMC_01095

7. Formyltetrahydrofolate deformylase, EC 3.5.1.10
   10-Formyltetrahydrofolate + H2O => Formate + H+ + 5,6,7,8-Tetrahydrofolate  (cytosol)
   Genes: OECLPOMC_01091

8. Formate-tetrahydrofolate ligase, EC 6.3.4.3
   ATP + Formate + 5,6,7,8-Tetrahydrofolate => 10-Formyltetrahydrofolate + ADP + Phosphate  (cytosol)

9. Tetrahydrofolate aminomethyltransferase, EC 2.1.2.10
   H2O + 5,10-Methenyltetrahydrofolate => 5-Formyltetrahydrofolate + H+  (cytosol)

10. 5 formethyltetrahydrofolate cyclo ligase, EC 6.3.3.2
   5-Formyltetrahydrofolate + ATP => ADP + 5,10-Methenyltetrahydrofolate + Phosphate  (cytosol)
   Genes: OECLPOMC_00400

11. 5,10-methylenetetrahydrofolate reductase (NADH), EC 1.5.1.20
   2 H+ + 5,10-Methylenetetrahydrofolate + NADH => 5-Methyltetrahydrofolate + NAD+  (cytosol)
   Genes: OECLPOMC_00156

Subsystem: Folate Metabolism